Lactobacillus ingluviei strain DSM 14792 (Tjmoutinho/Lactobacillus): Lysine biosynthesis
Organism: Limosilactobacillus ingluviei
7 reactions and 4 genes.
The model file names no subsystems; reactions are grouped by the subsystem or pathway that their identifiers have in BiGG, VMH, KEGG or MetaCyc, so a group may be only a fragment of its pathway.

1. N6-Acetyl-LL-2,6-diaminoheptanedioate amidohydrolase, EC 3.5.1.47
   H2O + N-acetyl-LL-2,6-diaminopimelate <=> Acetate + LL-2,6-Diaminopimelate  (cytosol)
   Genes: 148604_._4_._peg_._1461

2. LL-2,6-Diaminoheptanedioate 2-epimerase, EC 5.1.1.7
   LL-2,6-Diaminopimelate <=> meso-2,6-Diaminopimelate  (cytosol)
   Genes: 148604_._4_._peg_._1465

3. meso-2,6-diaminoheptanedioate carboxy-lyase (L-lysine-forming), EC 4.1.1.20
   H+ + meso-2,6-Diaminopimelate <=> CO2 + L-Lysine  (cytosol)
   Genes: 148604_._4_._peg_._1463

4. UDP-N-acetylmuramoyl-L-alanyl-D-glutamate:(L)-meso-2,6-diaminoheptanedioate gamma-ligase (ADP-forming), EC 6.3.2.13
   ATP + meso-2,6-Diaminopimelate + UDP-N-acetylmuramoyl-L-alanyl-D-glutamate => ADP + Phosphate + H+ + UDP-N-acetylmuramoyl-L-alanyl-D-gamma-glutamyl-meso-2-6-diaminopimelate  (cytosol)

5. UDP-N-acetylmuramoyl-L-alanyl-D-glutamyl-meso-2,6-diaminoheptanedioate:D-alanyl-D-alanine ligase(ADP-forming), EC 6.3.2.10, 6.3.2.15
   ATP + Ala-Ala + UDP-N-acetylmuramoyl-L-alanyl-D-gamma-glutamyl-meso-2-6-diaminopimelate => ADP + Phosphate + H+ + UDP-N-acetylmuramoyl-L-alanyl-D-glutamyl-6-carboxy-L-lysyl-D-alanyl- D-alanine  (cytosol)

6. rxn03012, EC 3.5.99.-
   L-2-Amino-6-oxopimelate => H2O + H+ + tetrahydrodipicolinate  (cytosol)

7. Acetyl-CoA:L-2,3,4,5-tetrahydrodipicolinate N2-acetyltransferase, EC 2.3.1.89
   H2O + Acetyl-CoA + tetrahydrodipicolinate <=> CoA + L-2-Acetamido-6-oxopimelate  (cytosol)
   Genes: 148604_._4_._peg_._1462

Genes: 148604_._4_._peg_._1462, 148604_._4_._peg_._1465, 148604_._4_._peg_._1461, 148604_._4_._peg_._1463